AGORA2 Staphylococcus aureus M1229: Exchange/demand reaction
Organism: Staphylococcus aureus M1229
177 reactions and 112 genes.

- ATP + Water => ADP + proton + hydrogenphosphate in the cytosol. Demand for ATP, Cytosolic, no gene assigned.
- => DNA replication in the cytosol. DNA replication, encoded by U7A_RS05495 and U7A_RS09140 and U7A_RS06205 and U7A_RS07880 and U7A_RS13030 and U7A_RS07790 and U7A_RS06880 and U7A_RS05685 and U7A_RS05600 and U7A_RS15245 and unknown gene and U7A_RS09135 and (U7A_RS10000 or U7A_RS17060 or U7A_RS14775) and U7A_RS06210 and U7A_RS15190 and unknown gene and U7A_RS07205 and U7A_RS07325 and U7A_RS13055 and U7A_RS06875 and U7A_RS13035 and U7A_RS06775 and U7A_RS13050.
- => Protein biosynthesis in the cytosol. Protein biosynthesis, encoded by U7A_RS08010 and (U7A_RS06120 or U7A_RS10690) and U7A_RS10750 and U7A_RS14780 and U7A_RS10725 and U7A_RS10630 and unknown gene and U7A_RS07615 and U7A_RS10620 and U7A_RS09110 and U7A_RS07270 and U7A_RS15275 and U7A_RS15555 and U7A_RS10680 and U7A_RS10635 and (U7A_RS0103870 or U7A_RS15410) and U7A_RS15565 and U7A_RS10740 and U7A_RS10705 and U7A_RS10735 and U7A_RS15515 and U7A_RS10760 and U7A_RS07485 and U7A_RS10115 and U7A_RS05510 and U7A_RS10660 and U7A_RS10675 and U7A_RS10695 and U7A_RS10640 and U7A_RS10590 and U7A_RS15560 and U7A_RS07320 and U7A_RS05550 and U7A_RS10745 and U7A_RS07540 and U7A_RS15590 and U7A_RS10665 and U7A_RS10715 and U7A_RS10685 and U7A_RS10730 and U7A_RS15895 and U7A_RS14770 and unknown gene and U7A_RS05115 and U7A_RS07695 and U7A_RS10670 and U7A_RS05635 and U7A_RS13070 and U7A_RS10700 and (U7A_RS17970 or U7A_RS06115 or U7A_RS07150) and U7A_RS05620 and U7A_RS13100 and U7A_RS10710 and U7A_RS07625 and U7A_RS06685 and U7A_RS09115 and U7A_RS15505 and U7A_RS15595 and U7A_RS07765 and U7A_RS07785 and U7A_RS07960 and U7A_RS05800 and U7A_RS13025 and unknown gene and U7A_RS07545 and U7A_RS05065 and U7A_RS07770 and U7A_RS08155 and U7A_RS10720 and U7A_RS04425 and U7A_RS10595 and U7A_RS10755 and U7A_RS05400 and U7A_RS05715 and U7A_RS09120 and U7A_RS15370 and U7A_RS05120.
- => RNA transcription in the cytosol. RNA transcription, encoded by U7A_RS13130 and U7A_RS05630 and U7A_RS10625 and U7A_RS13020 and U7A_RS06700 and unknown gene and U7A_RS13125 and U7A_RS15580 and U7A_RS05765 and unknown gene and U7A_RS15575 and U7A_RS07200 and U7A_RS05595.
Boundary reactions, cytosol, leaves the system: 4-Hydroxy-benzyl alcohol; 5-deoxyribose; 5-Methylthio-D-ribose; S-Adenosyl-4-methylthio-2-oxobutanoate; Hydroquinone; Sodium; Biotin; 5-Deoxyadenosine; teichuronic acid (GlcA + GalNac, 45 repeating unit).
Boundary reactions, cytosol, both ways: 4,5-dihydroxy-2,3-pentanedione; Produced biomass; Peptidoglycan polymer (n-1 subunits); Sulfur.
Boundary reactions, extracellular space, both ways: 2-Oxobutanoate; 5-Aminosalicylic Acid (Mesalamine); Acetate; N-Acetyl-5-Aminosalicylic Acid; Acetaldehyde; N-acetyl-D-glucosamine; N-Acetylisoniazid; N-acetylneuraminate; (R)-Acetoin; Adenine; Adenosine; Adenosylcobalamin; 2-Oxoglutarate; D-alanine; L-alanine; L-alanyl-L-aspartate; L-alanyl-L-glutamine; L-alanyl-L-glutamate; L-alanylglycine; L-alanyl-L-histidine; L-alanyl-L-leucine; L-alanyl-L-threonine; L-arabinose; Arbutin; L-arginine; Arsenobetaine; arsenite; arsenate; L-aspartate; Biotin; benzoate; Benzamide; calcium(2+); Cob(I)alamin; Cadmium; L-cysteinylglycine; Choline; Choline sulfate; Citrate; Chloride; Carbon dioxide; Co2+; L-Carnitine; crotonobetaine; Cu2+; L-cysteine; Cytidine; 2-deoxyadenosine; Deoxycytidine; Gemcitabine; 2,2-Difluorodeoxyuridine; Deoxyguanosine; Diacetyl; Deoxyinosine; 2-deoxy-D-ribose; Deoxyuridine; Ethanol; formaldehyde; Fe2+; Fe3+; Ferrichrome; Folate; Formate; D-Fructose; L-Fucose 1-phosphate; D-Glucose 6-phosphate; D-Galactose; galactitol; D-Glucosamine; gamma-butyrobetaine; D-glucose; D-gluconate; L-glutamine; L-glutamate; Glycine; Glycyl-L-asparagine; Glycyl-L-aspartate; glycine betaine; Glycerol; Glycerol 3-phosphate; Gly-Cys; Glycyl-L-glutamine; Glycyl-L-glutamate; Glycylleucine; Glycyl-L-methionine; Glycylphenylalanine; Glycylproline; Glycyl-L-tyrosine; proton; Water; Hydrogen sulfide; Hg2+; L-histidine; L-isoleucine; Inosine; Isoniazid; potassium; D-lactate; L-lactate; Lactose; L-leucine; L-lysine; L-malate; Maltose; Maltohexaose; maltotriose; D-Mannose; D-Mannose 6-phosphate; methanol; D-Methionine; L-methionine; L-methionyl-L-alanine; L-methionine-R-sulfoxide; L-Methionine Sulfoxide; magnesium; Mn2+; D-Mannitol; Menaquinone 7; Menaquinone 8; Sodium; Nicotinate; Nicotinamide; Ammonium; nickel; Nitrite; Nitrate; O2; Ornithine; Lead; Protoheme; hydrogenphosphate; Pimelate; (R)-Pantothenate; Diphosphate; L-proline; Putrescine; R406; R788 (Fostamatinib); D-ribose; Riboflavin; Salicin; D-glucitol; D-serine; L-serine; Siroheme; sulfate; Spermidine; Succinate; Sucrose; Thiamin.
Boundary reactions, extracellular space, both ways: Thymidine; trimethylamine; Trimethylamine N-oxide; Trehalose; uracil; Urea; Uridine; L-valine; Xanthine; Zinc.